Path2Models BMID000000141894: Nitrotoluene degradation
Organism: Clostridium difficile (strain R20291)
1 reaction and 6 genes.
The model assigns no subsystems; reactions are grouped by the KEGG pathway of their KEGG reaction, so a group may be only a fragment of its pathway. Arrows are two-way because the pipeline did not curate directions.

reaction | equation | compartment | EC | gene rule | PMID
MNXR17778_i: R08034 | 2,4-Diamino-6-nitrotoluene ⇌ 2,4-Diamino-6-hydroxylaminotoluene | intracellular | 1.12.7.2, 1.12.99.6, 1.2.7.1, 1.2.7.4, 1.2.99.2, 2.1.1.245 | CDR20291_0175 or CDR20291_0176 or CDR20291_0643 or CDR20291_1988 or CDR20291_1995 or CDR20291_2007 | -